One subsystem of AGORA2 Clostridium hathewayi DSM 13479, a genome-scale metabolic model of Clostridium hathewayi DSM 13479, version 2.01: 7 reactions and 10 genes.

reaction | equation | compartment | EC | gene rule | PMID
N-acetylglutamate synthase | Acetyl-CoA + L-glutamate -> N-acetyl-L-glutamate(2-) + Coenzyme A + proton | cytosol | 2.3.1.1 | g.26553.CDS.5060 | -
Acetylornithine deacetylase, reversible | N(2)-acetyl-L-ornithine + Water <-> Acetate + Ornithine | cytosol | 3.5.1.14, 3.5.1.16 | g.26553.CDS.244 or g.26553.CDS.5517 or g.26553.CDS.5154 | -
L Citrulline N5 carbamoyldihydrolase | L-citrulline + Water + 2 proton <-> Carbon dioxide + Ammonium + Ornithine | cytosol | - | g.26553.CDS.568 | -
ornithine carbamoyltransferase | Carbamoyl phosphate + Ornithine <-> L-citrulline + proton + hydrogenphosphate | cytosol | 2.1.3.3 | g.26553.CDS.4738 or g.26553.CDS.5058 | -
Ornithine Decarboxylase | proton + Ornithine -> Carbon dioxide + Putrescine | cytosol | 4.1.1.17 | g.26553.CDS.1384 or g.26553.CDS.510 | -
N-acetyl-g-glutamyl-phosphate reductase | 2-acetamido-5-oxopentanoate + Nicotinamide adenine dinucleotide phosphate + hydrogenphosphate <-> N-acetyl-L-gamma-glutamyl phosphate(3-) + proton + Nicotinamide adenine dinucleotide phosphate - reduced | cytosol | 1.2.1.38 | g.26553.CDS.5819 | -
L-Glutamate 5-Semialdehyde Dehydratase (Spontaneous) | L-Glutamate 5-semialdehyde -> 1-Pyrroline-5-carboxylate + Water + proton | cytosol | - | - | -

Genes: g.26553.CDS.5060, g.26553.CDS.244, g.26553.CDS.5517, g.26553.CDS.5154, g.26553.CDS.5819, g.26553.CDS.568, g.26553.CDS.4738, g.26553.CDS.5058, g.26553.CDS.1384, g.26553.CDS.510

Subsystem: Urea cycle